Benzoate degradation in Corynebacterium massiliense DSM 45435
Subsystem of 1121364.3 (emmamglass/ProbioticsAndWomensHealth), a genome-scale metabolic model of Corynebacterium massiliense DSM 45435. It holds 6 reactions and 6 genes.
The model file names no subsystems; reactions are grouped by the subsystem or pathway that their identifiers have in BiGG, VMH, KEGG or MetaCyc, so a group may be only a fragment of its pathway.
Gene identifiers with a prefix, such as cbw:RR42_s3042, appear to be sequence matches in KEGG and can belong to other species.

1. 3-hydroxypimeloyl-CoA:NAD+ oxidoreductase (rxn03617_c), EC 1.1.1.259
   3-Hydroxypimelyl-CoA + NAD ⇌ 3-Ketopimelyl-CoA + NADH + H+  (cytosol)
   Genes: cbw:RR42_s3042

2. 2-Hydroxy-4-oxobutane-1,2,4-tricarboxylate 2,3-hydro-lyase (rxn03089_c), EC 4.2.1.83
   4-Carboxy-4-hydroxy-2-oxoadipate ⇌ 4-Oxalomesaconate + H2O  (cytosol)
   Genes: sti:Sthe_2849 or gct:GC56T3_2841

3. Protocatechuate:oxygen 3,4-oxidoreductase (decyclizing) (rxn01192_c), EC 1.13.11.3
   Protocatechuate + O2 → 3-Carboxy-cis,cis-muconate + 2 H+  (cytosol)
   Genes: rag:B739_1836

4. Catechol:oxygen 2,3-oxidoreductase(decyclizing) (rxn00587_c), EC 1.13.11.2
   Catechol + O2 → 2-Hydroxymuconic semialdehyde + H+  (cytosol)
   Genes: ltr:EVS81_04205

5. 2,3-dihydroxybenzenesulfonate 2,3-dioxygenase (rxn07602_c), EC 1.13.11.2
   3-Sulfocatechol + H2O + O2 → 2-Hydroxymuconate + 2 H+ + Sulfite  (cytosol)
   Genes: ltr:EVS81_04205

6. 2-Pyrone-4,6-dicarboxylate lactonohydrolase (rxn02980_c), EC 3.1.1.57
   H2O + 2-Pyrone-4,6-dicarboxylate ⇌ 4-Carboxy-2-hydroxyhexa-2,4-dienedioate + H+  (cytosol)
   Genes: bcen:DM39_1238